Oxidative phosphorylation - Lactococcus lactis AI06
KEGG pathway llj00190
Organism: Lactococcus lactis AI06 (Prokaryotes > Bacteria > Bacilli > Lactococcus)
Genes are placed on KEGG's reference pathway by orthology. The organism may not use every step.
Class: Metabolism > Energy metabolism

Genes:
* noxA (LG36_0806): NADH dehydrogenase [K03885; EC 1.6.5.9]
* noxB (LG36_0807): NADH dehydrogenase [K03885; EC 1.6.5.9]
* cydA (LG36_0688): Cytochrome d ubiquinol oxidase subunit I [K00425; EC 7.1.1.7]
* LG36_0689: Cytochrome d ubiquinol oxidase subunit II [K00426; EC 7.1.1.7]
* atpA (LG36_1721): ATP synthase subunit alpha [K02111; EC 7.1.2.2, 7.2.2.1]
* atpD (LG36_1719): ATP synthase subunit beta [K02112; EC 7.1.2.2, 7.2.2.1]
* atpG (LG36_1720): ATP synthase gamma chain [K02115]
* atpH (LG36_1722): ATP synthase subunit delta [K02113]
* atpC (LG36_1718): ATP synthase epsilon chain [K02114]
* atpB (LG36_1724): ATP synthase, A subunit [K02108]
* atpF (LG36_1723): ATP synthase subunit b [K02109]
* atpE (LG36_1725): ATP synthase F0, C subunit [K02110]
* LG36_0572: Inorganic pyrophosphatase [K01507; EC 3.6.1.1]
* yshC (LG36_1769): Manganese-dependent inorganic pyrophosphatase [K15986; EC 3.6.1.1]

Modules complete in this genome:
* F-type ATPase, prokaryotes and chloroplasts (M00157)
